# De Novo Triacylglycerol Biosynthesis TG(16:0/18:3(6Z,9Z,12Z)/18:1(9Z)) (SMP0017979, PW018854)

Organism: Homo sapiens
Category: Metabolite Pathway / Metabolic

## Description
A triglyceride (TG, triacylglycerol, TAG, or triacylglyceride) is an ester derived from glycerol and three fatty acids. Triglycerides are the main constituents of body fat in humans and other animals, as well as vegetable fat. They are also present in the blood to enable the bidirectional transference of adipose fat and blood glucose from the liver, and are a major component of human skin oils. (Wikipedia) De novo biosynthesis of triglycerides is also known as the phosphatidic acid pathway, and it is mainly associated with the liver and adipose tissue. All membrane-localized enzymes are coloured dark green in the image. First, dihydroxyacetone phosphate (or glycerone phosphate) from glycolysis is used by the cytosolic enzyme glycerol-3-phosphate dehydrogenase [NAD(+)] to synthesize sn-glycerol 3-phosphate. Second, the mitochondrial outer membrane enzyme glycerol-3-phosphate acyltransferase esterifies an acyl-group to the sn-1 position of sn-glycerol 3-phosphate to form 1-acyl-sn-glycerol 3-phosphate (lysophosphatidic acid or LPA). The next three steps are localized to the endoplasmic reticulum membrane. The enzyme 1-acyl-sn-glycerol-3-phosphate acyltransferase converts LPA into phosphatidic acid (1,2-diacyl-sn-glycerol 3-phosphate) by esterifying an acyl-group to the sn-2 position of the glycerol backbone. Next, magnesium-dependent phosphatidate phosphatase catalyzes the conversion of phosphatidic acid into diacylglycerol. Last, the enzyme diacylglycerol O-acyltransferase synthesizes triacylglycerol from diacylglycerol and a fatty acyl-CoA.

## Reactions and transport
1. NADH + Dihydroxyacetone phosphate + Hydrogen Ion => NAD + Glycerol 3-phosphate; catalyst: Glycerol-3-phosphate dehydrogenase [NAD(+)], cytoplasmic (GPD1)
2. Palmityl-CoA + Glycerol 3-phosphate => Coenzyme A + LPA(16:0/0:0); catalyst: Glycerol-3-phosphate acyltransferase 1, mitochondrial (GPAM)
3. LPA(16:0/0:0) + gamma-Linolenoyl-CoA => Coenzyme A + PA(16:0/18:3(6Z,9Z,12Z)); catalyst: 1-acyl-sn-glycerol-3-phosphate acyltransferase alpha (AGPAT1)
4. PA(16:0/18:3(6Z,9Z,12Z)) + Water => DG(16:0/18:3(6Z,9Z,12Z)/0:0) + Phosphate; catalyst: Phosphatidate phosphatase LPIN1 (LPIN1)
5. DG(16:0/18:3(6Z,9Z,12Z)/0:0) + Oleoyl-CoA => Coenzyme A + TG(16:0/18:3(6Z,9Z,12Z)/18:1(9Z)); catalyst: Diacylglycerol O-acyltransferase 1 (DGAT1)

## Linked pathways
Glycolysis via Dihydroxyacetone phosphate

## Proteins
1-acyl-sn-glycerol-3-phosphate acyltransferase alpha (AGPAT1, Q99943); Diacylglycerol O-acyltransferase 1 (DGAT1, O75907); Glycerol-3-phosphate acyltransferase 1, mitochondrial (GPAM, Q9HCL2); Glycerol-3-phosphate dehydrogenase [NAD(+)], cytoplasmic (GPD1, P21695); Phosphatidate phosphatase LPIN1 (LPIN1, Q14693)

## Metabolites
Coenzyme A; DG(16:0/18:3(6Z,9Z,12Z)/0:0); Dihydroxyacetone phosphate; Glycerol 3-phosphate; Hydrogen Ion; LPA(16:0/0:0); NAD; NADH; Oleoyl-CoA; PA(16:0/18:3(6Z,9Z,12Z)); Palmityl-CoA; Phosphate; TG(16:0/18:3(6Z,9Z,12Z)/18:1(9Z)); Water; gamma-Linolenoyl-CoA

## References
PMID 18238778, PMID 21873652, PMID 16214399, PMID 8944226, PMID 24549054, PMID 7772607, PMID 14702039, PMID 17974005